Fatty acid metabolism - Oceanobacillus oncorhynchi
KEGG pathway oon01212
Organism: Oceanobacillus oncorhynchi (Prokaryotes > Bacteria > Bacilli > Oceanobacillus)
Genes are placed on KEGG's reference pathway by orthology. The organism may not use every step.
Class: Pathway map

Fatty acid biosynthesis, elongation (module M00083, complete in this genome)
(1) Acetyl-[acyl-carrier protein] + Malonyl-[acyl-carrier protein] => Acetoacetyl-[acp]. Acetyl-[acyl-carrier protein] + Malonyl-[acyl-carrier protein] <=> Acetoacetyl-[acp] + CO2 + Acyl-carrier protein (R04355, EC 2.3.1.179). Catalysed by 3-oxoacyl-[acyl-carrier-protein] synthase II: NP440_02925, fabF (NP440_16120).
(2) Acetoacetyl-[acp] => (3R)-3-Hydroxybutanoyl-[acyl-carrier protein]. (3R)-3-Hydroxybutanoyl-[acyl-carrier protein] + NADP+ <=> Acetoacetyl-[acp] + NADPH + H+ (R04533, EC 1.1.1.100). Catalysed by 3-oxoacyl-[acyl-carrier protein] reductase: NP440_04840, NP440_14535, fabG (NP440_14995), NP440_18090, NP440_18130, NP440_18935.
(3) (3R)-3-Hydroxybutanoyl-[acyl-carrier protein] => But-2-enoyl-[acyl-carrier protein]. (3R)-3-Hydroxybutanoyl-[acyl-carrier protein] <=> But-2-enoyl-[acyl-carrier protein] + H2O (R04428, EC 4.2.1.59). Catalysed by 3-hydroxyacyl-[acyl-carrier-protein] dehydratase: fabZ (NP440_20020).
(4) But-2-enoyl-[acyl-carrier protein] => Butyryl-[acp]. Butyryl-[acp] + NAD+ <=> But-2-enoyl-[acyl-carrier protein] + NADH + H+ (R04429, EC 1.3.1.9). Catalysed by enoyl-[acyl-carrier protein] reductase I: fabI (NP440_01455). Alternatively: Butyryl-[acp] + NADP+ <=> But-2-enoyl-[acyl-carrier protein] + NADPH + H+ (R04430, EC 1.3.1.10). Catalysed by enoyl-[acyl-carrier protein] reductase I: fabI.
(5) Butyryl-[acp] + Malonyl-[acyl-carrier protein] => 3-Oxohexanoyl-[acp]. Butyryl-[acp] + Malonyl-[acyl-carrier protein] <=> 3-Oxohexanoyl-[acp] + CO2 + Acyl-carrier protein (R04952, EC 2.3.1.179). Catalysed by 3-oxoacyl-[acyl-carrier-protein] synthase II: NP440_02925, fabF.
(6) 3-Oxohexanoyl-[acp] => (3R)-3-Hydroxyhexanoyl-[acyl-carrier protein]. (3R)-3-Hydroxyhexanoyl-[acyl-carrier protein] + NADP+ <=> 3-Oxohexanoyl-[acp] + NADPH + H+ (R04953, EC 1.1.1.100). Catalysed by 3-oxoacyl-[acyl-carrier protein] reductase: NP440_04840, NP440_14535, fabG, NP440_18090, NP440_18130, NP440_18935.
(7) (3R)-3-Hydroxyhexanoyl-[acyl-carrier protein] => trans-Hex-2-enoyl-[acp]. (3R)-3-Hydroxyhexanoyl-[acyl-carrier protein] <=> trans-Hex-2-enoyl-[acp] + H2O (R04954, EC 4.2.1.59). Catalysed by 3-hydroxyacyl-[acyl-carrier-protein] dehydratase: fabZ.
(8) trans-Hex-2-enoyl-[acp] => Hexanoyl-[acp]. Hexanoyl-[acp] + NAD+ <=> trans-Hex-2-enoyl-[acp] + NADH + H+ (R04955, EC 1.3.1.9). Catalysed by enoyl-[acyl-carrier protein] reductase I: fabI. Alternatively: Hexanoyl-[acp] + NADP+ <=> trans-Hex-2-enoyl-[acp] + NADPH + H+ (R04956, EC 1.3.1.10). Catalysed by enoyl-[acyl-carrier protein] reductase I: fabI.
(9) Hexanoyl-[acp] + Malonyl-[acyl-carrier protein] => 3-Oxooctanoyl-[acp]. Hexanoyl-[acp] + Malonyl-[acyl-carrier protein] <=> 3-Oxooctanoyl-[acp] + CO2 + Acyl-carrier protein (R04957, EC 2.3.1.179). Catalysed by 3-oxoacyl-[acyl-carrier-protein] synthase II: NP440_02925, fabF.
(10) 3-Oxooctanoyl-[acp] => (3R)-3-Hydroxyoctanoyl-[acyl-carrier protein]. (3R)-3-Hydroxyoctanoyl-[acyl-carrier protein] + NADP+ <=> 3-Oxooctanoyl-[acp] + NADPH + H+ (R04536, EC 1.1.1.100). Catalysed by 3-oxoacyl-[acyl-carrier protein] reductase: NP440_04840, NP440_14535, fabG, NP440_18090, NP440_18130, NP440_18935.
(11) (3R)-3-Hydroxyoctanoyl-[acyl-carrier protein] => trans-Oct-2-enoyl-[acp]. (3R)-3-Hydroxyoctanoyl-[acyl-carrier protein] <=> trans-Oct-2-enoyl-[acp] + H2O (R04537, EC 4.2.1.59). Catalysed by 3-hydroxyacyl-[acyl-carrier-protein] dehydratase: fabZ.
(12) trans-Oct-2-enoyl-[acp] => Octanoyl-[acp]. Octanoyl-[acp] + NAD+ <=> trans-Oct-2-enoyl-[acp] + NADH + H+ (R04958, EC 1.3.1.9). Catalysed by enoyl-[acyl-carrier protein] reductase I: fabI. Alternatively: Octanoyl-[acp] + NADP+ <=> trans-Oct-2-enoyl-[acp] + NADPH + H+ (R04959, EC 1.3.1.10). Catalysed by enoyl-[acyl-carrier protein] reductase I: fabI.
(13) Octanoyl-[acp] + Malonyl-[acyl-carrier protein] => 3-Oxodecanoyl-[acp]. Octanoyl-[acp] + Malonyl-[acyl-carrier protein] <=> 3-Oxodecanoyl-[acp] + CO2 + Acyl-carrier protein (R04960, EC 2.3.1.179). Catalysed by 3-oxoacyl-[acyl-carrier-protein] synthase II: NP440_02925, fabF.
(14) 3-Oxodecanoyl-[acp] => (3R)-3-Hydroxydecanoyl-[acyl-carrier protein]. (3R)-3-Hydroxydecanoyl-[acyl-carrier protein] + NADP+ <=> 3-Oxodecanoyl-[acp] + NADPH (R04534, EC 1.1.1.100). Catalysed by 3-oxoacyl-[acyl-carrier protein] reductase: NP440_04840, NP440_14535, fabG, NP440_18090, NP440_18130, NP440_18935.
(15) (3R)-3-Hydroxydecanoyl-[acyl-carrier protein] => trans-Dec-2-enoyl-[acp]. (3R)-3-Hydroxydecanoyl-[acyl-carrier protein] <=> trans-Dec-2-enoyl-[acp] + H2O (R04535, EC 4.2.1.59). Catalysed by 3-hydroxyacyl-[acyl-carrier-protein] dehydratase: fabZ.
(16) trans-Dec-2-enoyl-[acp] => Decanoyl-[acp]. Decanoyl-[acp] + NAD+ <=> trans-Dec-2-enoyl-[acp] + NADH + H+ (R04961, EC 1.3.1.9). Catalysed by enoyl-[acyl-carrier protein] reductase I: fabI. Alternatively: Decanoyl-[acp] + NADP+ <=> trans-Dec-2-enoyl-[acp] + NADPH + H+ (R04962, EC 1.3.1.10). Catalysed by enoyl-[acyl-carrier protein] reductase I: fabI.
(17) Decanoyl-[acp] + Malonyl-[acyl-carrier protein] => 3-Oxododecanoyl-[acp]. Decanoyl-[acp] + Malonyl-[acyl-carrier protein] <=> 3-Oxododecanoyl-[acp] + CO2 + Acyl-carrier protein (R04963, EC 2.3.1.179). Catalysed by 3-oxoacyl-[acyl-carrier-protein] synthase II: NP440_02925, fabF.
(18) 3-Oxododecanoyl-[acp] => (3R)-3-Hydroxydodecanoyl-[acyl-carrier protein]. (3R)-3-Hydroxydodecanoyl-[acyl-carrier protein] + NADP+ <=> 3-Oxododecanoyl-[acp] + NADPH + H+ (R04964, EC 1.1.1.100). Catalysed by 3-oxoacyl-[acyl-carrier protein] reductase: NP440_04840, NP440_14535, fabG, NP440_18090, NP440_18130, NP440_18935.
(19) (3R)-3-Hydroxydodecanoyl-[acyl-carrier protein] => trans-Dodec-2-enoyl-[acp]. (3R)-3-Hydroxydodecanoyl-[acyl-carrier protein] <=> trans-Dodec-2-enoyl-[acp] + H2O (R04965, EC 4.2.1.59). Catalysed by 3-hydroxyacyl-[acyl-carrier-protein] dehydratase: fabZ.
(20) trans-Dodec-2-enoyl-[acp] => Dodecanoyl-[acyl-carrier protein]. Dodecanoyl-[acyl-carrier protein] + NAD+ <=> trans-Dodec-2-enoyl-[acp] + NADH + H+ (R04724, EC 1.3.1.9). Catalysed by enoyl-[acyl-carrier protein] reductase I: fabI. Alternatively: Dodecanoyl-[acyl-carrier protein] + NADP+ <=> trans-Dodec-2-enoyl-[acp] + NADPH + H+ (R04725, EC 1.3.1.10). Catalysed by enoyl-[acyl-carrier protein] reductase I: fabI.
(21) Dodecanoyl-[acyl-carrier protein] + Malonyl-[acyl-carrier protein] => 3-Oxotetradecanoyl-[acp]. Dodecanoyl-[acyl-carrier protein] + Malonyl-[acyl-carrier protein] <=> 3-Oxotetradecanoyl-[acp] + CO2 + Acyl-carrier protein (R04726, EC 2.3.1.179). Catalysed by 3-oxoacyl-[acyl-carrier-protein] synthase II: NP440_02925, fabF.
(22) 3-Oxotetradecanoyl-[acp] => (3R)-3-Hydroxytetradecanoyl-[acyl-carrier protein]. (3R)-3-Hydroxytetradecanoyl-[acyl-carrier protein] + NADP+ <=> 3-Oxotetradecanoyl-[acp] + NADPH + H+ (R04566, EC 1.1.1.100). Catalysed by 3-oxoacyl-[acyl-carrier protein] reductase: NP440_04840, NP440_14535, fabG, NP440_18090, NP440_18130, NP440_18935.
(23) (3R)-3-Hydroxytetradecanoyl-[acyl-carrier protein] => trans-Tetradec-2-enoyl-[acp]. (3R)-3-Hydroxytetradecanoyl-[acyl-carrier protein] <=> trans-Tetradec-2-enoyl-[acp] + H2O (R04568, EC 4.2.1.59). Catalysed by 3-hydroxyacyl-[acyl-carrier-protein] dehydratase: fabZ.
(24) trans-Tetradec-2-enoyl-[acp] => Tetradecanoyl-[acp]. Tetradecanoyl-[acp] + NAD+ <=> trans-Tetradec-2-enoyl-[acp] + NADH + H+ (R04966, EC 1.3.1.9). Catalysed by enoyl-[acyl-carrier protein] reductase I: fabI. Alternatively: Tetradecanoyl-[acp] + NADP+ <=> trans-Tetradec-2-enoyl-[acp] + NADPH + H+ (R04967, EC 1.3.1.10). Catalysed by enoyl-[acyl-carrier protein] reductase I: fabI.
(25) Tetradecanoyl-[acp] + Malonyl-[acyl-carrier protein] => 3-Oxohexadecanoyl-[acp]. Tetradecanoyl-[acp] + Malonyl-[acyl-carrier protein] <=> 3-Oxohexadecanoyl-[acp] + CO2 + Acyl-carrier protein (R04968, EC 2.3.1.179). Catalysed by 3-oxoacyl-[acyl-carrier-protein] synthase II: NP440_02925, fabF.
(26) 3-Oxohexadecanoyl-[acp] => (3R)-3-Hydroxypalmitoyl-[acyl-carrier protein]. (3R)-3-Hydroxypalmitoyl-[acyl-carrier protein] + NADP+ <=> 3-Oxohexadecanoyl-[acp] + NADPH + H+ (R04543, EC 1.1.1.100). Catalysed by 3-oxoacyl-[acyl-carrier protein] reductase: NP440_04840, NP440_14535, fabG, NP440_18090, NP440_18130, NP440_18935.
(27) (3R)-3-Hydroxypalmitoyl-[acyl-carrier protein] => trans-Hexadec-2-enoyl-[acp]. (3R)-3-Hydroxypalmitoyl-[acyl-carrier protein] <=> trans-Hexadec-2-enoyl-[acp] + H2O (R04544, EC 4.2.1.59). Catalysed by 3-hydroxyacyl-[acyl-carrier-protein] dehydratase: fabZ.
(28) trans-Hexadec-2-enoyl-[acp] => Hexadecanoyl-[acp]. Hexadecanoyl-[acp] + NAD+ <=> trans-Hexadec-2-enoyl-[acp] + NADH + H+ (R04969, EC 1.3.1.9). Catalysed by enoyl-[acyl-carrier protein] reductase I: fabI. Alternatively: Hexadecanoyl-[acp] + NADP+ <=> trans-Hexadec-2-enoyl-[acp] + NADPH + H+ (R04970, EC 1.3.1.10). Catalysed by enoyl-[acyl-carrier protein] reductase I: fabI.

beta-Oxidation (module M00087, complete in this genome)
(1) Palmitoyl-CoA => trans-Hexadec-2-enoyl-CoA. Reaction R01279. No gene is listed for this step.
(2) trans-Hexadec-2-enoyl-CoA <=> (S)-3-Hydroxyhexadecanoyl-CoA. (S)-3-Hydroxyhexadecanoyl-CoA <=> trans-Hexadec-2-enoyl-CoA + H2O (R04738, EC 4.2.1.17). Catalysed by enoyl-CoA hydratase: NP440_13040.
(3) (S)-3-Hydroxyhexadecanoyl-CoA <=> 3-Oxopalmitoyl-CoA. (S)-3-Hydroxyhexadecanoyl-CoA + NAD+ <=> 3-Oxopalmitoyl-CoA + NADH + H+ (R04737, EC 1.1.1.35). Catalysed by 3-hydroxyacyl-CoA dehydrogenase: NP440_17160.
(4) 3-Oxopalmitoyl-CoA <=> Tetradecanoyl-CoA + Acetyl-CoA. Tetradecanoyl-CoA + Acetyl-CoA <=> CoA + 3-Oxopalmitoyl-CoA (R03991, EC 2.3.1.16). Catalysed by acetyl-CoA acyltransferase: NP440_17155, NP440_18475.
(5) Tetradecanoyl-CoA => trans-Tetradec-2-enoyl-CoA. Reaction R03990. No gene is listed for this step.
(6) trans-Tetradec-2-enoyl-CoA <=> (S)-3-Hydroxytetradecanoyl-CoA. (S)-3-Hydroxytetradecanoyl-CoA <=> trans-Tetradec-2-enoyl-CoA + H2O (R04740, EC 4.2.1.17). Catalysed by enoyl-CoA hydratase: NP440_13040.
(7) (S)-3-Hydroxytetradecanoyl-CoA <=> 3-Oxotetradecanoyl-CoA. (S)-3-Hydroxytetradecanoyl-CoA + NAD+ <=> 3-Oxotetradecanoyl-CoA + NADH (R04739, EC 1.1.1.35). Catalysed by 3-hydroxyacyl-CoA dehydrogenase: NP440_17160.
(8) 3-Oxotetradecanoyl-CoA <=> Lauroyl-CoA + Acetyl-CoA. Lauroyl-CoA + Acetyl-CoA <=> CoA + 3-Oxotetradecanoyl-CoA (R03858, EC 2.3.1.16). Catalysed by acetyl-CoA acyltransferase: NP440_17155, NP440_18475.
(9) Lauroyl-CoA => 2-trans-Dodecenoyl-CoA. Reaction R03857. No gene is listed for this step.
(10) 2-trans-Dodecenoyl-CoA <=> (S)-3-Hydroxydodecanoyl-CoA. (S)-3-Hydroxydodecanoyl-CoA <=> 2-trans-Dodecenoyl-CoA + H2O (R04170, EC 4.2.1.17). Catalysed by enoyl-CoA hydratase: NP440_13040.
(11) (S)-3-Hydroxydodecanoyl-CoA <=> 3-Oxododecanoyl-CoA. (S)-3-Hydroxydodecanoyl-CoA + NAD+ <=> 3-Oxododecanoyl-CoA + NADH + H+ (R04741, EC 1.1.1.35). Catalysed by 3-hydroxyacyl-CoA dehydrogenase: NP440_17160.
(12) 3-Oxododecanoyl-CoA <=> Decanoyl-CoA + Acetyl-CoA. Decanoyl-CoA + Acetyl-CoA <=> CoA + 3-Oxododecanoyl-CoA (R04742, EC 2.3.1.16). Catalysed by acetyl-CoA acyltransferase: NP440_17155, NP440_18475.
(13) Decanoyl-CoA => trans-Dec-2-enoyl-CoA. Reaction R04754. No gene is listed for this step.
(14) trans-Dec-2-enoyl-CoA <=> (S)-Hydroxydecanoyl-CoA. (S)-Hydroxydecanoyl-CoA <=> trans-Dec-2-enoyl-CoA + H2O (R04744, EC 4.2.1.17). Catalysed by enoyl-CoA hydratase: NP440_13040.
(15) (S)-Hydroxydecanoyl-CoA <=> 3-Oxodecanoyl-CoA. (S)-Hydroxydecanoyl-CoA + NAD+ <=> 3-Oxodecanoyl-CoA + NADH + H+ (R04743, EC 1.1.1.35). Catalysed by 3-hydroxyacyl-CoA dehydrogenase: NP440_17160.
(16) 3-Oxodecanoyl-CoA <=> Octanoyl-CoA + Acetyl-CoA. Octanoyl-CoA + Acetyl-CoA <=> CoA + 3-Oxodecanoyl-CoA (R03778, EC 2.3.1.16). Catalysed by acetyl-CoA acyltransferase: NP440_17155, NP440_18475.
(17) Octanoyl-CoA => trans-Oct-2-enoyl-CoA. Reaction R03777. No gene is listed for this step.
(18) trans-Oct-2-enoyl-CoA <=> (S)-3-Hydroxyoctanoyl-CoA. (S)-3-Hydroxyoctanoyl-CoA <=> trans-Oct-2-enoyl-CoA + H2O (R04746, EC 4.2.1.17). Catalysed by enoyl-CoA hydratase: NP440_13040.
(19) (S)-3-Hydroxyoctanoyl-CoA <=> 3-Oxooctanoyl-CoA. (S)-3-Hydroxyoctanoyl-CoA + NAD+ <=> 3-Oxooctanoyl-CoA + NADH + H+ (R04745, EC 1.1.1.35). Catalysed by 3-hydroxyacyl-CoA dehydrogenase: NP440_17160.
(20) 3-Oxooctanoyl-CoA <=> Hexanoyl-CoA + Acetyl-CoA. Hexanoyl-CoA + Acetyl-CoA <=> CoA + 3-Oxooctanoyl-CoA (R04747, EC 2.3.1.16). Catalysed by acetyl-CoA acyltransferase: NP440_17155, NP440_18475.
(21) Hexanoyl-CoA => trans-Hex-2-enoyl-CoA. Hexanoyl-CoA + FAD <=> trans-Hex-2-enoyl-CoA + FADH2 (R04751, EC 1.3.8.1). Catalysed by butyryl-CoA dehydrogenase: NP440_20335.
(22) trans-Hex-2-enoyl-CoA <=> (S)-Hydroxyhexanoyl-CoA. Reaction R04749. No gene is listed for this step.
(23) (S)-Hydroxyhexanoyl-CoA <=> 3-Oxohexanoyl-CoA. (S)-Hydroxyhexanoyl-CoA + NAD+ <=> 3-Oxohexanoyl-CoA + NADH + H+ (R04748, EC 1.1.1.35). Catalysed by 3-hydroxyacyl-CoA dehydrogenase: NP440_17160.
(24) 3-Oxohexanoyl-CoA <=> Butanoyl-CoA + Acetyl-CoA. Acetyl-CoA + Butanoyl-CoA <=> CoA + 3-Oxohexanoyl-CoA (R01177, EC 2.3.1.16, 2.3.1.9). Catalysed by acetyl-CoA C-acetyltransferase: NP440_20350; acetyl-CoA acyltransferase: NP440_17155, NP440_18475.
(25) Butanoyl-CoA <=> Crotonoyl-CoA. Butanoyl-CoA + FAD <=> FADH2 + Crotonoyl-CoA (R01175, EC 1.3.8.1). Catalysed by butyryl-CoA dehydrogenase: NP440_20335.
(26) Crotonoyl-CoA <=> (S)-3-Hydroxybutanoyl-CoA. (S)-3-Hydroxybutanoyl-CoA <=> Crotonoyl-CoA + H2O (R03026, EC 4.2.1.17). Catalysed by enoyl-CoA hydratase: NP440_13040.
(27) (S)-3-Hydroxybutanoyl-CoA <=> Acetoacetyl-CoA. (S)-3-Hydroxybutanoyl-CoA + NAD+ <=> Acetoacetyl-CoA + NADH + H+ (R01975, EC 1.1.1.35). Catalysed by 3-hydroxyacyl-CoA dehydrogenase: NP440_17160.
(28) Acetoacetyl-CoA <=> Acetyl-CoA. 2 Acetyl-CoA <=> CoA + Acetoacetyl-CoA (R00238, EC 2.3.1.16, 2.3.1.9). Catalysed by acetyl-CoA C-acetyltransferase: NP440_20350; acetyl-CoA acyltransferase: NP440_17155, NP440_18475.

Fatty acid biosynthesis, initiation (module M00082, complete in this genome)
(1) Acetyl-CoA => Malonyl-CoA. ATP + Acetyl-CoA + HCO3- <=> ADP + Orthophosphate + Malonyl-CoA (R00742, EC 6.4.1.2). Catalysed by acetyl-CoA carboxylase, biotin carboxylase subunit: NP440_10940, accC (NP440_13820); acetyl-CoA carboxylase carboxyl transferase subunit alpha: accA (NP440_15775); acetyl-CoA carboxylase carboxyl transferase subunit beta: accD (NP440_15780); acetyl-CoA carboxylase biotin carboxyl carrier protein: NP440_10945, accB (NP440_13825).
(2) Malonyl-CoA => Malonyl-[acyl-carrier protein]. Malonyl-CoA + Acyl-carrier protein <=> CoA + Malonyl-[acyl-carrier protein] (R01626, EC 2.3.1.39). Catalysed by [acyl-carrier-protein] S-malonyltransferase: fabD (NP440_15000).
(3) From the substrate of step 1: Acetyl-CoA => Acetyl-[acyl-carrier protein]. Reaction R01624. No gene is listed for this step.
(4) Acetyl-[acyl-carrier protein] + Malonyl-[acyl-carrier protein] => Acetoacetyl-[acp]. Reaction R04355 (NP440_02925, fabF), as in step 1 of module M00083.
  Alternative to steps 3-4: Acetyl-CoA + Malonyl-[acyl-carrier protein] => Acetoacetyl-[acp]. Acetyl-CoA + Malonyl-[acyl-carrier protein] <=> Acetoacetyl-[acp] + CoA + CO2 (R10707, EC 2.3.1.180). Catalysed by 3-oxoacyl-[acyl-carrier-protein] synthase III: NP440_09385, NP440_16125.

Further reactions
  Hexadecanoic acid => Palmitoyl-CoA. ATP + Hexadecanoic acid + CoA <=> AMP + Palmitoyl-CoA + Diphosphate (R01280, EC 6.2.1.3). Catalysed by long-chain-fatty-acid---CoA ligase: NP440_13050.
  Hexadecanoyl-[acp] => 3-Oxostearoyl-[acp]. Hexadecanoyl-[acp] + Malonyl-[acyl-carrier protein] <=> 3-Oxostearoyl-[acp] + Acyl-carrier protein + CO2 (R07762, EC 2.3.1.179). Catalysed by 3-oxoacyl-[acyl-carrier-protein] synthase II: NP440_02925, fabF.
  3-Oxostearoyl-[acp] => (3R)-3-Hydroxyoctadecanoyl-[acyl-carrier protein]. 3-Oxostearoyl-[acp] + NADPH + H+ <=> (3R)-3-Hydroxyoctadecanoyl-[acyl-carrier protein] + NADP+ (R07763, EC 1.1.1.100). Catalysed by 3-oxoacyl-[acyl-carrier protein] reductase: NP440_04840, NP440_14535, fabG, NP440_18090, NP440_18130, NP440_18935.
  (3R)-3-Hydroxyoctadecanoyl-[acyl-carrier protein] => (2E)-Octadecenoyl-[acp]. (3R)-3-Hydroxyoctadecanoyl-[acyl-carrier protein] <=> (2E)-Octadecenoyl-[acp] + H2O (R07764, EC 2.3.1.-, 4.2.1.-). Catalysed by 3-hydroxyacyl-[acyl-carrier-protein] dehydratase: fabZ.
  (2E)-Octadecenoyl-[acp] => Octadecanoyl-[acyl-carrier protein]. (2E)-Octadecenoyl-[acp] + NADH + H+ <=> Octadecanoyl-[acyl-carrier protein] + NAD+ (R07765, EC 1.3.1.9). Catalysed by enoyl-[acyl-carrier protein] reductase I: fabI.

Modules complete in this genome
  beta-Oxidation, acyl-CoA synthesis (M00086)
  Fatty acid biosynthesis, initiation (M00082)
  Fatty acid biosynthesis, elongation (M00083)
  beta-Oxidation (M00087)
